Metabolic pathways - Roseiflexus sp. RS-1 (part 5 of 8)
KEGG pathway rrs01100
Organism: Roseiflexus sp. RS-1 (Prokaryotes > Bacteria > Chloroflexota > Roseiflexus)
Derived from the reference map by orthology, which does not show that the pathway is active here.

Isoleucine biosynthesis, pyruvate => 2-oxobutanoate (module M00535, partly present)
2) (R)-2-Methylmalate <=> 2-Methylmaleate. (R)-2-Methylmalate <=> 2-Methylmaleate + H2O (R03896, EC 4.2.1.35). Catalysed by 3-isopropylmalate/(R)-2-methylmalate dehydratase large subunit: RoseRS_1961; 3-isopropylmalate/(R)-2-methylmalate dehydratase small subunit: RoseRS_1960.
3) 2-Methylmaleate <=> D-erythro-3-Methylmalate. 2-Methylmaleate + H2O <=> D-erythro-3-Methylmalate (R03898, EC 4.2.1.35). Catalysed by 3-isopropylmalate/(R)-2-methylmalate dehydratase large subunit: RoseRS_1961; 3-isopropylmalate/(R)-2-methylmalate dehydratase small subunit: RoseRS_1960.
4) D-erythro-3-Methylmalate <=> 2-Oxobutanoate. 2-Oxobutanoate + CO2 + NADH + H+ <=> D-erythro-3-Methylmalate + NAD+ (R00994, EC 1.1.1.85). Catalysed by 3-isopropylmalate dehydrogenase: RoseRS_1958.

Betaine degradation, bacteria, betaine => pyruvate (module M00975, partly present)
1) Betaine <=> N,N-Dimethylglycine. Reaction R13016. No gene is listed for this step.
2) N,N-Dimethylglycine <=> Sarcosine. Reaction R01564 or R01565 or R13028. No gene is listed for this step.
3) Sarcosine <=> Glycine. Sarcosine + H2O + Oxygen <=> Glycine + Formaldehyde + Hydrogen peroxide (R00610, EC 1.5.3.1). Catalysed by sarcosine oxidase: RoseRS_2528.
4) Glycine <=> L-Serine. Reaction R00945 (RoseRS_0389), as in step 1 of module M00140.
5) L-Serine <=> Pyruvate. L-Serine <=> Pyruvate + Ammonia (R00220, EC 4.3.1.19). Catalysed by threonine dehydratase: RoseRS_1970, RoseRS_3319, RoseRS_4405.

GDP-DDmanHep biosynthesis, sedoheptulose-7P => GDP-DDmanHep (module M01028, partly present)
1) Sedoheptulose 7-phosphate <=> D-glycero-alpha-D-manno-Heptose 7-phosphate (R09769, EC 5.3.1.28). Catalysed by D-sedoheptulose 7-phosphate isomerase: RoseRS_2381, RoseRS_3171.
2) D-glycero-alpha-D-manno-Heptose 7-phosphate <=> D-glycero-alpha-D-manno-Heptose 1,7-bisphosphate. D-glycero-alpha-D-manno-Heptose 7-phosphate + ATP <=> D-glycero-alpha-D-manno-Heptose 1,7-bisphosphate + ADP (R09770, EC 2.7.1.168). Catalysed by D-glycero-alpha-D-manno-heptose-7-phosphate kinase: RoseRS_0952, RoseRS_1374, RoseRS_4217.
3) D-glycero-alpha-D-manno-Heptose 1,7-bisphosphate <=> D-glycero-alpha-D-manno-Heptose 1-phosphate. D-glycero-alpha-D-manno-Heptose 1,7-bisphosphate + H2O <=> D-glycero-alpha-D-manno-Heptose 1-phosphate + Orthophosphate (R09771, EC 3.1.3.83). Catalysed by D-glycero-D-manno-heptose 1,7-bisphosphate phosphatase: RoseRS_4218.
4) D-glycero-alpha-D-manno-Heptose 1-phosphate <=> GDP-D-glycero-alpha-D-manno-heptose. Reaction R09772. No gene is listed for this step.

GABA biosynthesis, eukaryotes, putrescine => GABA (module M00135, partly present)
1) Putrescine <=> N-Acetylputrescine. Reaction R01156. No gene is listed for this step.
2) N-Acetylputrescine <=> N4-Acetylaminobutanal. N-Acetylputrescine + H2O + Oxygen <=> N4-Acetylaminobutanal + Ammonia + Hydrogen peroxide (R04025, EC 1.4.3.4). Catalysed by monoamine oxidase: RoseRS_2594, RoseRS_2925.
3) N4-Acetylaminobutanal <=> 4-Acetamidobutanoate. N4-Acetylaminobutanal + NAD+ + H2O <=> 4-Acetamidobutanoate + NADH + H+ (R05050, EC 1.2.1.3). Catalysed by aldehyde dehydrogenase (NAD+): RoseRS_0265.
4) 4-Acetamidobutanoate <=> 4-Aminobutanoate. Reaction R01987. No gene is listed for this step.

Phosphatidylethanolamine (PE) biosynthesis, PA => PS => PE (module M00093, partly present)
1) Phosphatidate <=> CDP-diacylglycerol. CTP + Phosphatidate <=> Diphosphate + CDP-diacylglycerol (R01799, EC 2.7.7.41). Catalysed by phosphatidate cytidylyltransferase: RoseRS_2014.
2) CDP-diacylglycerol <=> Phosphatidylserine. Reaction R01800. No gene is listed for this step.
3) Phosphatidylserine <=> Phosphatidylethanolamine. Phosphatidylserine <=> Phosphatidylethanolamine + CO2 (R02055, EC 4.1.1.65). Catalysed by phosphatidylserine decarboxylase: RoseRS_1290.

Guanine ribonucleotide degradation, GMP => Urate (module M00959, partly present)
1) GMP <=> Guanosine. GMP + H2O <=> Guanosine + Orthophosphate (R01227, EC 3.1.3.5). Catalysed by 5'-nucleotidase / UDP-sugar diphosphatase: RoseRS_0843.
2) Guanosine <=> Guanine. Guanosine + Orthophosphate <=> Guanine + alpha-D-Ribose 1-phosphate (R02147, EC 2.4.2.1). Catalysed by purine-nucleoside phosphorylase: RoseRS_1299.
3) Guanine <=> Xanthine. Reaction R01676. No gene is listed for this step.
4) Xanthine <=> Urate. Reaction R02103 or R02107. No gene is listed for this step.

Further reactions
  2-Hydroxymuconate semialdehyde <=> 2-Hydroxymuconate. 2-Hydroxymuconate semialdehyde + NAD+ + H2O <=> 2-Hydroxymuconate + NADH + H+ (R02762, EC 1.2.1.85). Catalysed by aminomuconate-semialdehyde/2-hydroxymuconate-6-semialdehyde dehydrogenase: RoseRS_2577.
  2-Hydroxymuconate <=> gamma-Oxalocrotonate (R03966, EC 5.3.2.6). Catalysed by 4-oxalocrotonate tautomerase: RoseRS_2575.
  2-Hydroxy-2,4-pentadienoate <=> 4-Hydroxy-2-oxopentanoate. 2-Hydroxy-2,4-pentadienoate + H2O <=> 4-Hydroxy-2-oxopentanoate (R02601, EC 4.2.1.80). Catalysed by 2-keto-4-pentenoate hydratase: RoseRS_2578.
  4-Hydroxy-2-oxopentanoate <=> Pyruvate + Acetaldehyde. Acetaldehyde + Pyruvate <=> 4-Hydroxy-2-oxopentanoate (R00750, EC 4.1.3.39). Catalysed by 4-hydroxy 2-oxovalerate aldolase: RoseRS_2573.
  Acetaldehyde <=> Acetyl-CoA. Acetaldehyde + CoA + NAD+ <=> Acetyl-CoA + NADH + H+ (R00228, EC 1.2.1.10). Catalysed by acetaldehyde dehydrogenase: RoseRS_2572.
  2-Hydroxy-5-methyl-cis,cis-muconic semialdehyde <=> 2-Hydroxy-5-methyl-cis,cis-muconate. 2-Hydroxy-5-methyl-cis,cis-muconic semialdehyde + NAD+ + H2O <=> 2-Hydroxy-5-methyl-cis,cis-muconate + NADH + H+ (R05353, EC 1.2.1.85). Catalysed by aminomuconate-semialdehyde/2-hydroxymuconate-6-semialdehyde dehydrogenase: RoseRS_2577.
  2-Hydroxy-5-methyl-cis,cis-muconate <=> 2-Oxo-5-methyl-cis-muconate (R05389, EC 5.3.2.6). Catalysed by 4-oxalocrotonate tautomerase: RoseRS_2575.
  3-Oxo-OPC8-CoA <=> OPC6-CoA. OPC6-CoA + Acetyl-CoA <=> CoA + 3-Oxo-OPC8-CoA (R07891, EC 2.3.1.16). Catalysed by acetyl-CoA acyltransferase: RoseRS_2545, RoseRS_2969.
  3-Oxo-OPC6-CoA <=> OPC4-CoA. OPC4-CoA + Acetyl-CoA <=> CoA + 3-Oxo-OPC6-CoA (R07895, EC 2.3.1.16). Catalysed by acetyl-CoA acyltransferase: RoseRS_2545, RoseRS_2969.
  3-Oxo-OPC4-CoA <=> (+)-7-Isojasmonic acid CoA. (+)-7-Isojasmonic acid CoA + Acetyl-CoA <=> CoA + 3-Oxo-OPC4-CoA (R07899, EC 2.3.1.16). Catalysed by acetyl-CoA acyltransferase: RoseRS_2545, RoseRS_2969.
  (R)-2-Hydroxybutane-1,2,4-tricarboxylate <=> (Z)-But-1-ene-1,2,4-tricarboxylate. (R)-2-Hydroxybutane-1,2,4-tricarboxylate <=> (Z)-But-1-ene-1,2,4-tricarboxylate + H2O (R03444, EC 4.2.1.114). Catalysed by methanogen homoaconitase large subunit: RoseRS_1053; methanogen homoaconitase small subunit: RoseRS_1056.
  (Z)-But-1-ene-1,2,4-tricarboxylate <=> Homoisocitrate. Homoisocitrate <=> (Z)-But-1-ene-1,2,4-tricarboxylate + H2O (R04371, EC 4.2.1.114). Catalysed by methanogen homoaconitase large subunit: RoseRS_1053; methanogen homoaconitase small subunit: RoseRS_1056.
  (R)-2-Hydroxybutane-1,2,4-tricarboxylate <=> Homoisocitrate (R09720, EC 4.2.1.114). Catalysed by methanogen homoaconitase large subunit: RoseRS_1053; methanogen homoaconitase small subunit: RoseRS_1056.
  Homoisocitrate <=> 2-Oxoadipate. Homoisocitrate + NAD+ <=> 2-Oxoadipate + CO2 + NADH + H+ (R01934, EC 1.1.1.87). Catalysed by homoisocitrate dehydrogenase: RoseRS_1057.
  (R)-(Homo)2-citrate <=> cis-(Homo)2-aconitate. (R)-(Homo)2-citrate <=> cis-(Homo)2-aconitate + H2O (R10392, EC 4.2.1.114). Catalysed by methanogen homoaconitase large subunit: RoseRS_1053; methanogen homoaconitase small subunit: RoseRS_1056.
  cis-(Homo)2-aconitate <=> (-)-threo-Iso(homo)2-citrate. cis-(Homo)2-aconitate + H2O <=> (-)-threo-Iso(homo)2-citrate (R10393, EC 4.2.1.114). Catalysed by methanogen homoaconitase large subunit: RoseRS_1053; methanogen homoaconitase small subunit: RoseRS_1056.
  (R)-(Homo)2-citrate <=> (-)-threo-Iso(homo)2-citrate (R10391, EC 4.2.1.114). Catalysed by methanogen homoaconitase large subunit: RoseRS_1053; methanogen homoaconitase small subunit: RoseRS_1056.
  (R)-(Homo)3-citrate <=> cis-(Homo)3-aconitate. (R)-(Homo)3-citrate <=> cis-(Homo)3-aconitate + H2O (R10395, EC 4.2.1.114). Catalysed by methanogen homoaconitase large subunit: RoseRS_1053; methanogen homoaconitase small subunit: RoseRS_1056.
  cis-(Homo)3-aconitate <=> (-)-threo-Iso(homo)3-citrate. cis-(Homo)3-aconitate + H2O <=> (-)-threo-Iso(homo)3-citrate (R10396, EC 4.2.1.114). Catalysed by methanogen homoaconitase large subunit: RoseRS_1053; methanogen homoaconitase small subunit: RoseRS_1056.
  (R)-(Homo)3-citrate <=> (-)-threo-Iso(homo)3-citrate (R10394, EC 4.2.1.114). Catalysed by methanogen homoaconitase large subunit: RoseRS_1053; methanogen homoaconitase small subunit: RoseRS_1056.
  (2S)-Ethylmalonyl-CoA <=> (2R)-Ethylmalonyl-CoA (R09979, EC 5.1.99.1). Catalysed by methylmalonyl-CoA/ethylmalonyl-CoA epimerase: RoseRS_0480.
  2-Oxoglutarate <=> L-Glutamate. L-Glutamate + NADP+ + H2O <=> 2-Oxoglutarate + Ammonia + NADPH + H+ (R00248, EC 1.4.1.3). Catalysed by glutamate dehydrogenase (NAD(P)+): RoseRS_1722, RoseRS_4385.
  5'-Methylthioadenosine <=> S-Methyl-5-thio-D-ribose 1-phosphate. 5'-Methylthioadenosine + Orthophosphate <=> Adenine + S-Methyl-5-thio-D-ribose 1-phosphate (R01402, EC 2.4.2.28). Catalysed by 5'-methylthioadenosine phosphorylase: RoseRS_3664.
  S-Methyl-5-thio-D-ribose 1-phosphate <=> S-Methyl-5-thio-D-ribulose 1-phosphate (R04420, EC 5.3.1.23). Catalysed by methylthioribose-1-phosphate isomerase: RoseRS_0485.
  Isopentenyl phosphate <=> Isopentenyl diphosphate. ATP + Isopentenyl phosphate <=> ADP + Isopentenyl diphosphate (R10093, EC 2.7.4.26). Catalysed by isopentenyl phosphate kinase: RoseRS_2247.
  5-Aminopentanoate <=> 5-Oxopentanoate. 5-Aminopentanoate + 2-Oxoglutarate <=> 5-Oxopentanoate + L-Glutamate (R02274, EC 2.6.1.48). Catalysed by 4-aminobutyrate aminotransferase / (S)-3-amino-2-methylpropionate transaminase / 5-aminovalerate transaminase: RoseRS_4570.
  L-2-Aminoadipate <=> 2-Oxoadipate. L-2-Aminoadipate + 2-Oxoglutarate <=> 2-Oxoadipate + L-Glutamate (R01939, EC 2.6.1.39). Catalysed by 2-aminoadipate transaminase: RoseRS_0924, RoseRS_1089, RoseRS_2027.
  UDP-2,3-bis(3-hydroxytetradecanoyl)glucosamine <=> Lipid X. UDP-2,3-bis(3-hydroxytetradecanoyl)glucosamine + H2O <=> UMP + Lipid X (R04549, EC 3.6.1.54). Catalysed by UDP-2,3-diacylglucosamine hydrolase: RoseRS_1655.
  2-Phosphoglycolate <=> Glycolate. 2-Phosphoglycolate + H2O <=> Glycolate + Orthophosphate (R01334, EC 3.1.3.18). Catalysed by phosphoglycolate phosphatase: RoseRS_3764.
  Glycolate + Oxygen <=> Glyoxylate + Hydrogen peroxide (R00475, EC 1.1.3.15). Catalysed by glycolate dehydrogenase FAD-linked subunit: RoseRS_3360; glycolate dehydrogenase FAD-binding subunit: RoseRS_3362; glycolate dehydrogenase iron-sulfur subunit: RoseRS_3607, RoseRS_4473.
  Glyoxylate + L-Glutamate <=> 2-Oxoglutarate + Glycine. Glycine + 2-Oxoglutarate <=> Glyoxylate + L-Glutamate (R00372, EC 2.6.1.-). Catalysed by 2-aminoadipate transaminase: RoseRS_0924, RoseRS_1089, RoseRS_2027.
  Glyoxylate <=> Glycine. L-Alanine + Glyoxylate <=> Pyruvate + Glycine (R00369, EC 2.6.1.-). Catalysed by 2-aminoadipate transaminase: RoseRS_0924, RoseRS_1089, RoseRS_2027.
  Uridine <=> alpha-D-Ribose 1-phosphate. Uridine + Orthophosphate <=> Uracil + alpha-D-Ribose 1-phosphate (R01876, EC 2.4.2.3). Catalysed by uridine phosphorylase: RoseRS_2457.
  D-Ribulose 5-phosphate <=> L-3,4-Dihydroxybutan-2-one 4-phosphate. D-Ribulose 5-phosphate <=> L-3,4-Dihydroxybutan-2-one 4-phosphate + Formate (R07281, EC 4.1.99.12). Catalysed by 3,4-dihydroxy 2-butanone 4-phosphate synthase: RoseRS_0970.
  6,7-Dimethyl-8-(D-ribityl)lumazine <=> Riboflavin. 2 6,7-Dimethyl-8-(D-ribityl)lumazine <=> Riboflavin + 5-Amino-6-(1-D-ribitylamino)uracil (R00066, EC 2.5.1.9). Catalysed by riboflavin synthase: RoseRS_0969.
  Riboflavin <=> FMN. ATP + Riboflavin <=> ADP + FMN (R00549, EC 2.7.1.26). Catalysed by riboflavin kinase / FMN adenylyltransferase: RoseRS_3756.
  FMN <=> FAD. ATP + FMN <=> Diphosphate + FAD (R00161, EC 2.7.7.2). Catalysed by riboflavin kinase / FMN adenylyltransferase: RoseRS_3756.
  4-Amino-5-hydroxymethyl-2-methylpyrimidine diphosphate + 2-(2-Carboxy-4-methylthiazol-5-yl)ethyl phosphate <=> Thiamin monophosphate. 4-Amino-5-hydroxymethyl-2-methylpyrimidine diphosphate + 2-(2-Carboxy-4-methylthiazol-5-yl)ethyl phosphate <=> Thiamin monophosphate + Diphosphate + CO2 (R10712, EC 2.5.1.3). Catalysed by thiamine-phosphate pyrophosphorylase: RoseRS_1927.
  2-Methoxy-6-all-trans-polyprenyl-1,4-benzoquinol <=> 5-Methoxy-2-methyl-3-(all-trans-polyprenyl)benzene-1,4-diol. S-Adenosyl-L-methionine + 2-Methoxy-6-all-trans-polyprenyl-1,4-benzoquinol <=> S-Adenosyl-L-homocysteine + 5-Methoxy-2-methyl-3-(all-trans-polyprenyl)benzene-1,4-diol (R09737, EC 2.1.1.201). Catalysed by demethylmenaquinone methyltransferase / 2-methoxy-6-polyprenyl-1,4-benzoquinol methylase: RoseRS_2185.
  Xylitol <=> D-Xylulose. Xylitol + NAD+ <=> D-Xylulose + NADH + H+ (R01896, EC 1.1.1.14). Catalysed by L-iditol 2-dehydrogenase: RoseRS_4454.
  D-Xylulose <=> D-Xylulose 5-phosphate. ATP + D-Xylulose <=> ADP + D-Xylulose 5-phosphate (R01639, EC 2.7.1.17). Catalysed by xylulokinase: RoseRS_2596, RoseRS_2886, RoseRS_4551.
  trans-Cinnamate <=> cis-3-(3-Carboxyethenyl)-3,5-cyclohexadiene-1,2-diol. trans-Cinnamate + Oxygen + NADH + H+ <=> cis-3-(3-Carboxyethenyl)-3,5-cyclohexadiene-1,2-diol + NAD+ (R06783, EC 1.14.12.19). Catalysed by 3-phenylpropionate/trans-cinnamate dioxygenase ferredoxin component: RoseRS_0716.
  3-Oxoadipyl-CoA <=> Succinyl-CoA. Succinyl-CoA + Acetyl-CoA <=> CoA + 3-Oxoadipyl-CoA (R00829, EC 2.3.1.16). Catalysed by acetyl-CoA acyltransferase: RoseRS_2545, RoseRS_2969.
  3-Hydroxy-L-kynurenine <=> 3-Hydroxyanthranilate. 3-Hydroxy-L-kynurenine + H2O <=> 3-Hydroxyanthranilate + L-Alanine (R02668, EC 3.7.1.3). Catalysed by kynureninase: RoseRS_4470.
  (2S,3R)-3-Hydroxybutane-1,2,3-tricarboxylate <=> Succinate. (2S,3R)-3-Hydroxybutane-1,2,3-tricarboxylate <=> Pyruvate + Succinate (R00409, EC 4.1.3.30). Catalysed by isocitrate/methylisocitrate lyase: RoseRS_4164.
  L-Galactose <=> L-Galactono-1,4-lactone. L-Galactose + NAD+ <=> L-Galactono-1,4-lactone + NADH + H+ (R07675, EC 1.1.1.122). Catalysed by D-threo-aldose 1-dehydrogenase: RoseRS_3434.
  Isopenicillin N <=> Penicillin N (R04147, EC 5.1.1.17). Catalysed by isopenicillin-N epimerase: RoseRS_1377.
  Pyruvate <=> L-Alanine. L-Alanine + 2-Oxoglutarate <=> Pyruvate + L-Glutamate (R00258, EC 2.6.1.2). Catalysed by alanine-synthesizing transaminase: RoseRS_1560.
  N-Acetyl-L-citrulline <=> L-Citrulline. N-Acetyl-L-citrulline + H2O <=> Acetate + L-Citrulline (R09107, EC 3.5.1.16). Catalysed by acetylornithine deacetylase: RoseRS_4522.
  Anthraniloyl-CoA <=> 2-Methylquinolin-4-ol. Anthraniloyl-CoA + 2 Malonyl-CoA <=> 2-Methylquinolin-4-ol + 3 CO2 + 3 CoA (R12049, EC 2.3.1.-). Catalysed by acyl carrier protein: RoseRS_0984.
  Indoleglycerol phosphate <=> Indole. Indoleglycerol phosphate <=> Indole + D-Glyceraldehyde 3-phosphate (R02340, EC 4.2.1.20). Catalysed by tryptophan synthase alpha chain: RoseRS_2950; tryptophan synthase beta chain: RoseRS_2521; tryptophan synthase beta chain: RoseRS_1459.
  Nitrogen <=> Ammonia. 16 ATP + Nitrogen + 8 Reduced ferredoxin + 8 H+ + 16 H2O <=> 16 Orthophosphate + 16 ADP + 8 Oxidized ferredoxin + 2 Ammonia + Hydrogen (R05185, EC 1.18.6.1). Catalysed by nitrogenase molybdenum-iron protein alpha chain: RoseRS_1199; nitrogenase iron protein NifH: RoseRS_1201; nitrogenase molybdenum-iron protein beta chain: RoseRS_1198.
  7,8-Dihydroneopterin 3'-triphosphate <=> 6-Carboxy-5,6,7,8-tetrahydropterin. 7,8-Dihydroneopterin 3'-triphosphate + H2O <=> 6-Carboxy-5,6,7,8-tetrahydropterin + Acetaldehyde + Triphosphate (R09959, EC 4.1.2.50). Catalysed by 6-pyruvoyltetrahydropterin/6-carboxytetrahydropterin synthase: RoseRS_0704.
  Acetate <=> Acetyl-CoA. ATP + Acetate + CoA <=> AMP + Diphosphate + Acetyl-CoA (R00235, EC 6.2.1.1). Catalysed by acetyl-CoA synthetase: RoseRS_2003, RoseRS_2004.
  L-Gulonate <=> L-Gulono-1,4-lactone. L-Gulono-1,4-lactone + H2O <=> L-Gulonate (R02933, EC 3.1.1.17). Catalysed by gluconolactonase: RoseRS_2498.
  2-Aminomuconate semialdehyde <=> 2-Aminomuconate. 2-Aminomuconate semialdehyde + NAD+ + H2O <=> 2-Aminomuconate + H+ + NADH (R03889, EC 1.2.1.32). Catalysed by aminomuconate-semialdehyde/2-hydroxymuconate-6-semialdehyde dehydrogenase: RoseRS_2577.
  5,10-Methylenetetrahydrofolate <=> 5-Methyltetrahydrofolate. 5-Methyltetrahydrofolate + NAD+ <=> 5,10-Methylenetetrahydrofolate + NADH + H+ (R07168, EC 1.5.1.54). Catalysed by methylenetetrahydrofolate reductase (NADH): RoseRS_2032.
  2-Oxo-3-hydroxy-4-phosphobutanoate <=> O-Phospho-4-hydroxy-L-threonine. O-Phospho-4-hydroxy-L-threonine + 2-Oxoglutarate <=> 2-Oxo-3-hydroxy-4-phosphobutanoate + L-Glutamate (R05085, EC 2.6.1.52). Catalysed by phosphoserine aminotransferase: RoseRS_2214.
  Pyridoxine phosphate <=> Pyridoxal phosphate. Pyridoxine phosphate + Oxygen <=> Hydrogen peroxide + Pyridoxal phosphate (R00278, EC 1.4.3.5). Catalysed by pyridoxamine 5'-phosphate oxidase: RoseRS_0423.
  2-Dehydro-3-deoxy-D-gluconate <=> 2-Dehydro-3-deoxy-6-phospho-D-gluconate. ATP + 2-Dehydro-3-deoxy-D-gluconate <=> ADP + 2-Dehydro-3-deoxy-6-phospho-D-gluconate (R01541, EC 2.7.1.45). Catalysed by 2-dehydro-3-deoxygluconokinase: RoseRS_3696.
  Thiamin monophosphate <=> Thiamine. Thiamin monophosphate + H2O <=> Thiamine + Orthophosphate (R02135, EC 3.1.3.1, 3.1.3.100). Catalysed by alkaline phosphatase: RoseRS_1990; ribosome biogenesis GTPase / thiamine phosphate phosphatase: RoseRS_2475.
  Thiamine <=> Thiamin diphosphate. ATP + Thiamine <=> AMP + Thiamin diphosphate (R00619, EC 2.7.6.2). Catalysed by thiamine pyrophosphokinase: RoseRS_3933.
  2-trans,6-trans-Farnesal <=> Farnesoic acid. 2-trans,6-trans-Farnesal + NAD+ + H2O <=> Farnesoic acid + NADH + H+ (R08146, EC 1.2.1.3). Catalysed by aldehyde dehydrogenase (NAD+): RoseRS_0265.
  Maleamate <=> Maleic acid. Maleic acid + Ammonia <=> Maleamate + H2O (R03540, EC 3.5.1.107). Catalysed by maleamate amidohydrolase: RoseRS_0048.
  Starch <=> Maltodextrin. Starch + n H2O <=> (n+1) Maltodextrin (R11261, EC 3.2.1.68). Catalysed by isoamylase: RoseRS_0827.
  L-Threonine <=> 2-Oxobutanoate. L-Threonine <=> 2-Oxobutanoate + Ammonia (R00996, EC 4.3.1.19). Catalysed by threonine dehydratase: RoseRS_1970, RoseRS_3319, RoseRS_4405.
  (Gal)1 (GlcNAc)2 (S)1 <=> (Gal)1 (GlcNAc)1 (S)1. G13074 + H2O <=> G01391 + N-Acetyl-D-glucosamine (R07809, EC 3.2.1.52). Catalysed by hexosaminidase: RoseRS_3616.
  (Gal)1 (GlcNAc)2 (S)2 <=> (Gal)1 (GlcNAc)1 (S)1. G13073 + H2O <=> G01391 + N-Acetyl-D-glucosamine 6-sulfate (R07810, EC 3.2.1.52). Catalysed by hexosaminidase: RoseRS_3616.
  7,8-Dihydroneopterin 3'-triphosphate <=> 6-Pyruvoyltetrahydropterin. 7,8-Dihydroneopterin 3'-triphosphate <=> 6-Pyruvoyltetrahydropterin + Triphosphate (R04286, EC 4.2.3.12). Catalysed by 6-pyruvoyltetrahydropterin/6-carboxytetrahydropterin synthase: RoseRS_0704.
  dTMP <=> dTDP. ATP + dTMP <=> ADP + dTDP (R02094, EC 2.7.4.9). Catalysed by dTMP kinase: RoseRS_3232.
  dTDP <=> dTTP. ATP + dTDP <=> ADP + dTTP (R02093, EC 2.7.4.6). Catalysed by nucleoside-diphosphate kinase: RoseRS_0772.
  Ammonia <=> L-Glutamine. ATP + L-Glutamate + Ammonia <=> ADP + Orthophosphate + L-Glutamine (R00253, EC 6.3.1.2). Catalysed by glutamine synthetase: RoseRS_1047, RoseRS_2715, RoseRS_2983.
  Very-long-chain acyl-CoA <=> Very-long-chain alpha-carboxyacyl-CoA. ATP + Very-long-chain acyl-CoA + HCO3- <=> ADP + Orthophosphate + Very-long-chain alpha-carboxyacyl-CoA (R13256, EC 6.4.1.-). Catalysed by acetyl-CoA/propionyl-CoA/long-chain acyl-CoA carboxylase, biotin carboxylase, biotin carboxyl carrier protein: RoseRS_3603.
  (2R)-O-Phospho-3-sulfolactate <=> (2R)-3-Sulfolactate. (2R)-O-Phospho-3-sulfolactate + H2O <=> (2R)-3-Sulfolactate + Orthophosphate (R05789, EC 3.1.3.71). Catalysed by 2-phosphosulfolactate phosphatase: RoseRS_4350.
  (2R)-3-Sulfolactate <=> 3-Sulfopyruvate. (2R)-3-Sulfolactate + NAD+ <=> 3-Sulfopyruvate + NADH + H+ (R07136, EC 1.1.1.37). Catalysed by malate dehydrogenase: RoseRS_0253.
  L-Arginine <=> L-Ornithine + Urea. L-Arginine + H2O <=> L-Ornithine + Urea (R00551, EC 3.5.3.1). Catalysed by arginase: RoseRS_1433, RoseRS_4137.
  D-Glyceraldehyde <=> D-Glycerate. D-Glyceraldehyde + H2O + Oxidized ferredoxin <=> D-Glycerate + H+ + Reduced ferredoxin (R08571, EC 1.2.7.5). Catalysed by aldehyde:ferredoxin oxidoreductase: RoseRS_4359.
  Sedoheptulose 7-phosphate <=> D-glycero-beta-D-manno-Heptose 7-phosphate (R05645, EC 5.3.1.28). Catalysed by D-sedoheptulose 7-phosphate isomerase: RoseRS_2381, RoseRS_3171.
  D-glycero-beta-D-manno-Heptose 1,7-bisphosphate <=> D-glycero-beta-D-manno-Heptose 1-phosphate. D-glycero-beta-D-manno-Heptose 1,7-bisphosphate + H2O <=> D-glycero-beta-D-manno-Heptose 1-phosphate + Orthophosphate (R05647, EC 3.1.3.82). Catalysed by D-glycero-D-manno-heptose 1,7-bisphosphate phosphatase: RoseRS_4218.
  O-Phospho-L-homoserine <=> L-Threonine. O-Phospho-L-homoserine + H2O <=> L-Threonine + Orthophosphate (R01466, EC 4.2.3.1). Catalysed by threonine synthase: RoseRS_3080.
  L-Xylulose 5-phosphate <=> L-Ribulose 5-phosphate. L-Ribulose 5-phosphate <=> L-Xylulose 5-phosphate (R03244, EC 5.1.3.22). Catalysed by L-ribulose-5-phosphate 3-epimerase: RoseRS_1229.
  3-Aminopropanal <=> beta-Alanine. 3-Aminopropanal + NAD+ + H2O <=> beta-Alanine + NADH + H+ (R00904, EC 1.2.1.3). Catalysed by aldehyde dehydrogenase (NAD+): RoseRS_0265.
  D-Glucose 1-phosphate <=> CDP-glucose. CTP + D-Glucose 1-phosphate <=> Diphosphate + CDP-glucose (R00956, EC 2.7.7.33). Catalysed by glucose-1-phosphate cytidylyltransferase: RoseRS_2384.
  L-Glutamate + L-Cysteine <=> gamma-L-Glutamyl-L-cysteine. ATP + L-Glutamate + L-Cysteine <=> ADP + Orthophosphate + gamma-L-Glutamyl-L-cysteine (R00894, EC 6.3.2.2). Catalysed by glutamate---cysteine ligase / carboxylate-amine ligase: RoseRS_2615.
  Decaprenol phosphate + UDP-N-acetyl-D-glucosamine <=> GlcNAc-pyrophosphoryldecaprenol. UDP-N-acetyl-D-glucosamine + Decaprenol phosphate <=> UMP + GlcNAc-pyrophosphoryldecaprenol (R12075, EC 2.7.8.35). Catalysed by UDP-GlcNAc:undecaprenyl-phosphate/decaprenyl-phosphate GlcNAc-1-phosphate transferase: RoseRS_4524.
  GlcNAc-pyrophosphoryldecaprenol + dTDP-L-rhamnose <=> Rhamnosyl-N-acetyl-glucosaminyl-decaprenyl diphosphate. dTDP-L-rhamnose + GlcNAc-pyrophosphoryldecaprenol <=> dTDP + Rhamnosyl-N-acetyl-glucosaminyl-decaprenyl diphosphate (R12077, EC 2.4.1.289). Catalysed by N-acetylglucosaminyl-diphospho-decaprenol L-rhamnosyltransferase: RoseRS_4605, RoseRS_4607.
  1D-myo-Inositol 3-phosphate <=> myo-Inositol. 1D-myo-Inositol 3-phosphate + H2O <=> myo-Inositol + Orthophosphate (R01187, EC 3.1.3.25). Catalysed by myo-inositol-1(or 4)-monophosphatase: RoseRS_1153, RoseRS_3316.
  Sulfate <=> Adenylyl sulfate. ATP + Sulfate <=> Diphosphate + Adenylyl sulfate (R00529, EC 2.7.7.4). Catalysed by sulfate adenylyltransferase: RoseRS_3336.
  3'-Phosphoadenylyl sulfate <=> Sulfite. Thioredoxin + 3'-Phosphoadenylyl sulfate <=> Thioredoxin disulfide + Sulfite + Adenosine 3',5'-bisphosphate (R02021, EC 1.8.4.8). Catalysed by phosphoadenosine phosphosulfate reductase: RoseRS_0739.
  2-Oxo-2,3-dihydrofuran-5-acetate <=> 3-Oxoadipate. 2-Oxo-2,3-dihydrofuran-5-acetate + H2O <=> 3-Oxoadipate (R02991, EC 3.1.1.24). Catalysed by 3-oxoadipate enol-lactonase: RoseRS_2225.
  1-Acyl-sn-glycerol 3-phosphate <=> Phosphatidate. Phosphatidate + CoA <=> 1-Acyl-sn-glycerol 3-phosphate + Acyl-CoA (R02241, EC 2.3.1.51). Catalysed by 1-acyl-sn-glycerol-3-phosphate acyltransferase: RoseRS_2831.
  1,2-Diacyl-sn-glycerol <=> Triacylglycerol. Triacylglycerol + CoA <=> 1,2-Diacyl-sn-glycerol + Acyl-CoA (R02251, EC 2.3.1.20). Catalysed by wax synthase / diacylglycerol O-acyltransferase: RoseRS_2456, RoseRS_2761.
  2,5-Dioxopentanoate <=> 2-Oxoglutarate. 2,5-Dioxopentanoate + NADP+ + H2O <=> 2-Oxoglutarate + NADPH + H+ (R00264, EC 1.2.1.3). Catalysed by aldehyde dehydrogenase (NAD+): RoseRS_0265.
  (S)-1-Pyrroline-5-carboxylate <=> L-Proline. L-Proline + NAD+ <=> (S)-1-Pyrroline-5-carboxylate + NADH + H+ (R01248, EC 1.5.1.2). Catalysed by pyrroline-5-carboxylate reductase: RoseRS_0390.
  4-Aminobutanoate <=> Succinate semialdehyde. 4-Aminobutanoate + 2-Oxoglutarate <=> Succinate semialdehyde + L-Glutamate (R01648, EC 2.6.1.19). Catalysed by 4-aminobutyrate aminotransferase: RoseRS_1738, RoseRS_3926; 4-aminobutyrate aminotransferase / (S)-3-amino-2-methylpropionate transaminase / 5-aminovalerate transaminase: RoseRS_4570.
  Fe-coproporphyrin III <=> Heme. Fe-coproporphyrin III + 2 S-Adenosyl-L-methionine <=> Heme + 2 CO2 + 2 5'-Deoxyadenosine + 2 L-Methionine (R12002, EC 1.3.98.6). Catalysed by AdoMet-dependent heme synthase: RoseRS_0941.
  L-Arogenate <=> L-Phenylalanine. L-Arogenate <=> L-Phenylalanine + H2O + CO2 (R00691, EC 4.2.1.51). Catalysed by prephenate dehydratase: RoseRS_1964.
  L-Glutamate 5-semialdehyde <=> L-Glutamate. L-Glutamate 5-semialdehyde + NADP+ + H2O <=> L-Glutamate + NADPH + H+ (R13148, EC 1.2.1.88). Catalysed by 1-pyrroline-5-carboxylate dehydrogenase: RoseRS_1548.
  UDP-glucose <=> UDP-6-sulfoquinovose. UDP-glucose + Sulfite <=> UDP-6-sulfoquinovose + H2O (R05775, EC 3.13.1.1). Catalysed by UDP-sulfoquinovose synthase: RoseRS_0861.
  Sphingosine 1-phosphate <=> Ethanolamine phosphate. Sphingosine 1-phosphate <=> Ethanolamine phosphate + Hexadecenal (R06516, EC 4.1.2.27). Catalysed by sphinganine-1-phosphate aldolase: RoseRS_1072, RoseRS_2597.
  Starch <=> D-Glucose 1-phosphate. Starch + Orthophosphate <=> Amylose + D-Glucose 1-phosphate (R02111, EC 2.4.1.1). Catalysed by glycogen phosphorylase: RoseRS_4181; 4-alpha-glucanotransferase: RoseRS_1575, RoseRS_3111.
  UDP-N-acetyl-alpha-D-glucosamine <=> UDP-N-acetyl-D-mannosamine (R00420, EC 5.1.3.14). Catalysed by UDP-N-acetylglucosamine 2-epimerase (non-hydrolysing): RoseRS_1131.
  Hexadecanoic acid <=> Palmitoyl-CoA. ATP + Hexadecanoic acid + CoA <=> AMP + Palmitoyl-CoA + Diphosphate (R01280, EC 6.2.1.3). Catalysed by long-chain-fatty-acid---CoA ligase: RoseRS_0228, RoseRS_0623, RoseRS_1007, RoseRS_2084, RoseRS_2094, RoseRS_3648, RoseRS_4612.
  Ubiquinone + NADH + H+ => Ubiquinol + NAD+. Ubiquinone + NADH + H+ + 4 H+ <=> Ubiquinol + NAD+ + 4 H+ (R11945, EC 7.1.1.2). Catalysed by NADH-quinone oxidoreductase subunit A: RoseRS_2989, RoseRS_3678; NADH-quinone oxidoreductase subunit B: RoseRS_2990, RoseRS_3677; NADH-quinone oxidoreductase subunit C: RoseRS_2991, RoseRS_3676; NADH-quinone oxidoreductase subunit D: RoseRS_2992, RoseRS_3675; NADH-quinone oxidoreductase subunit E: RoseRS_3674; NADH-quinone oxidoreductase subunit F: RoseRS_2238; NADH-quinone oxidoreductase subunit G: RoseRS_2237; NADH-quinone oxidoreductase subunit H: RoseRS_2236, RoseRS_2994; NADH-quinone oxidoreductase subunit I: RoseRS_2235, RoseRS_2993; NADH-quinone oxidoreductase subunit J: RoseRS_2234, RoseRS_2995; NADH-quinone oxidoreductase subunit K: RoseRS_2233, RoseRS_2996; NADH-quinone oxidoreductase subunit L: RoseRS_2232, RoseRS_2997; NADH-quinone oxidoreductase subunit M: RoseRS_2231, RoseRS_2998, RoseRS_2999; NADH-quinone oxidoreductase subunit N: RoseRS_2230, RoseRS_3000; bidirectional [NiFe] hydrogenase diaphorase subunit: RoseRS_3543; bidirectional [NiFe] hydrogenase diaphorase subunit: RoseRS_3542; bidirectional [NiFe] hydrogenase diaphorase subunit: RoseRS_3541.
  D-Ribose 5-phosphate <=> 5-Phospho-alpha-D-ribose 1-diphosphate. ATP + D-Ribose 5-phosphate <=> AMP + 5-Phospho-alpha-D-ribose 1-diphosphate (R01049, EC 2.7.6.1). Catalysed by ribose-phosphate pyrophosphokinase: RoseRS_0965, RoseRS_4394, RoseRS_4537.
  D-Ribose 5-phosphate + D-Glyceraldehyde 3-phosphate + L-Glutamine <=> Pyridoxal phosphate. D-Ribose 5-phosphate + D-Glyceraldehyde 3-phosphate + L-Glutamine <=> Pyridoxal phosphate + L-Glutamate + 3 H2O + Orthophosphate (R10089, EC 4.3.3.6). Catalysed by pyridoxal 5'-phosphate synthase pdxS subunit: RoseRS_3236; pyridoxal 5'-phosphate synthase pdxT subunit: RoseRS_3235.
  2-Oxoadipate <=> Glutaryl-CoA. 2-Oxoadipate + CoA + NAD+ <=> Glutaryl-CoA + CO2 + NADH + H+ (R01933, EC 1.2.1.-). Catalysed by dihydrolipoyl dehydrogenase: RoseRS_3003; 2-oxoglutarate dehydrogenase E2 component (dihydrolipoamide succinyltransferase): RoseRS_3397.
